Miscellaneous in Lactobacillus delbrueckii subsp bulgaricus ND02
Subsystem of AGORA2 Lactobacillus delbrueckii subsp bulgaricus ND02, a genome-scale metabolic model of Lactobacillus delbrueckii subsp bulgaricus ND02, version 2.01. It holds 13 reactions and 19 genes.
Reactions are grouped by the subsystem they have in other AGORA2 strains.

1. Alcohol Dehydrogenase (Methanol) (ALCD1), EC 1.1.1.244
   methanol + Nicotinamide adenine dinucleotide <-> formaldehyde + proton + Nicotinamide adenine dinucleotide - reduced  (cytoplasm)
   Genes: WP_013439076.1

2. Amide hydrolase (AMDH)
   Amide + Water <-> R total + Ammonium  (cytoplasm)
   Genes: LDBND_RS04315 or WP_013439461.1

3. D-Glyceraldehyde 3-phosphate phosphatase (GLYALDPP)
   L-arginine + Glyceraldehyde 3-phosphate <-> proton + L-N2-(2-Carboxyethyl)arginine + hydrogenphosphate  (cytoplasm)
   Genes: LDBND_RS01485 or WP_013439086.1

4. Carboxylic Acid Dissociation (H2CO3D), EC 4.2.1.1
   Carbon dioxide + Water <-> proton + Bicarbonate  (cytoplasm)
   Genes: LDBND_RS02055 or WP_003617037.1

5. Peptidylproline Cis-Trans-Isomerase (HMR_9492), EC 5.2.1.8
   Peptidylproline-(Omega=0) <-> Peptidylproline-(Omega=180)  (cytoplasm)
   Genes: WP_013439934.1

6. S-Adenosyl-L-Methionine:tRNA Guanine N7-Methyltransferase; (HMR_9520), EC 2.1.1.33
   tRNA-Containing-N7-Methylguanine + S-Adenosyl-L-homocysteine + proton <-> tRNA-Guanine + S-Adenosyl-L-methionine  (cytoplasm)
   Genes: WP_013439751.1

7. alcohol:NAD+ oxidoreductase (OHNADOR)
   2-Hydroxymethylnaphthalene + Nicotinamide adenine dinucleotide <-> 2-Naphthaldehyde + proton + Nicotinamide adenine dinucleotide - reduced  (cytoplasm)
   Genes: LDBND_RS04880 or LDBND_RS05485 or LDBND_RS04145

8. alcohol:NAD+ oxidoreductase (OHOR)
   1-Hydroxymethylnaphthalene + Nicotinamide adenine dinucleotide <-> 1-Naphthaldehyde + proton + Nicotinamide adenine dinucleotide - reduced  (cytoplasm)
   Genes: LDBND_RS04880 or LDBND_RS05485 or LDBND_RS04145

9. primary_alcohol:NAD+ oxidoreductase (POHNADOR)
   Primary alcohol + Nicotinamide adenine dinucleotide <-> Aldehyde + proton + Nicotinamide adenine dinucleotide - reduced  (cytoplasm)
   Genes: LDBND_RS04145 or LDBND_RS05485 or LDBND_RS04880

10. [Acetyl-CoA carboxylase] phosphate phosphohydrolase (PPH)
   [Acetyl-CoA carboxylase] phosphate + Water <-> [Acetyl-CoA carboxylase] + proton + hydrogenphosphate  (cytoplasm)
   Genes: WP_013440295.1 or WP_013439278.1 or WP_013440260.1 or WP_013440296.1 or WP_013438993.1

11. Secondary_alcohol:NAD+ oxidoreductase (SOHOR)
   Secondary alcohol + Nicotinamide adenine dinucleotide <-> proton + Ketone + Nicotinamide adenine dinucleotide - reduced  (cytoplasm)
   Genes: LDBND_RS04145 or LDBND_RS05485 or LDBND_RS04880

12. CTP:D-Tagatose 6-Phosphate 1-Phosphotransferase (r0610)
   D-tagatofuranose 6-phosphate(2-) + CTP <-> D-tagatofuranose 1,6-bisphosphate(4-) + CDP + proton  (cytoplasm)
   Genes: LDBND_RS10515 or LDBND_RS10520

13. ITP:D-Tagatose 6-Phosphate 1-Phosphotransferase (r0611)
   D-tagatofuranose 6-phosphate(2-) + ITP(3-) <-> D-tagatofuranose 1,6-bisphosphate(4-) + proton + IDP(3-)  (cytoplasm)
   Genes: LDBND_RS10520 or LDBND_RS10515

Genes: WP_013439076.1, LDBND_RS04315, WP_013439461.1, LDBND_RS01485, WP_013439086.1, LDBND_RS02055, WP_003617037.1, WP_013439934.1, WP_013439751.1, LDBND_RS04880, LDBND_RS05485, LDBND_RS04145, WP_013440295.1, WP_013439278.1, WP_013440260.1, WP_013440296.1, WP_013438993.1, LDBND_RS10515, LDBND_RS10520